A KEGG organism pathway
Organism: Sphingobacterium sp. CZ-2 (Prokaryotes > Bacteria > Bacteroidota > Sphingobacterium)
Derived from the reference map by orthology, which does not show that the pathway is active here.

[Reaction sequence 1]
1) alpha-D-Galactose => alpha-D-Galactose 1-phosphate. ATP + alpha-D-Galactose <=> ADP + alpha-D-Galactose 1-phosphate (R01092, EC 2.7.1.6). Catalysed by galactokinase: galK (E3D81_15460).
2) alpha-D-Galactose 1-phosphate <=> UDP-alpha-D-galactose. UDP-glucose + alpha-D-Galactose 1-phosphate <=> D-Glucose 1-phosphate + UDP-alpha-D-galactose (R00955, EC 2.7.7.12). Catalysed by UDPglucose--hexose-1-phosphate uridylyltransferase: E3D81_15465.

[Reaction sequence 2]
1) D-Fructose 6-phosphate <=> D-Mannose 6-phosphate. D-Mannose 6-phosphate <=> D-Fructose 6-phosphate (R00772, EC 5.3.1.8). Catalysed by mannose-6-phosphate isomerase: E3D81_09660.
2) D-Mannose 6-phosphate <=> D-Mannose 1-phosphate (R01818, EC 5.4.2.8). Catalysed by phosphomannomutase: glmM (E3D81_06940).
3) D-Mannose 1-phosphate <=> GDP-mannose. GTP + D-Mannose 1-phosphate <=> Diphosphate + GDP-mannose (R00885, EC 2.7.7.13). Catalysed by mannose-1-phosphate guanylyltransferase: E3D81_16100.

[Reaction sequence 3 (genes listed for only part of it)]
1) D-Fructose 6-phosphate => D-Glucosamine 6-phosphate. L-Glutamine + D-Fructose 6-phosphate <=> L-Glutamate + D-Glucosamine 6-phosphate (R00768, EC 2.6.1.16). Catalysed by glutamine---fructose-6-phosphate transaminase (isomerizing): glmS (E3D81_11590).
2) D-Glucosamine 6-phosphate <=> alpha-D-Glucosamine 1-phosphate. Reaction R02060. No gene is listed for this step.
3) alpha-D-Glucosamine 1-phosphate => N-Acetyl-alpha-D-glucosamine 1-phosphate. Reaction R05332. No gene is listed for this step.
4) N-Acetyl-alpha-D-glucosamine 1-phosphate => UDP-N-acetyl-alpha-D-glucosamine. Reaction R00416. No gene is listed for this step.
5) UDP-N-acetyl-alpha-D-glucosamine => UDP-N-acetyl-3-(1-carboxyvinyl)-D-glucosamine. Phosphoenolpyruvate + UDP-N-acetyl-alpha-D-glucosamine <=> UDP-N-acetyl-3-(1-carboxyvinyl)-D-glucosamine + Orthophosphate (R00660, EC 2.5.1.7). Catalysed by UDP-N-acetylglucosamine 1-carboxyvinyltransferase: murA (E3D81_07275).
6) UDP-N-acetyl-3-(1-carboxyvinyl)-D-glucosamine => UDP-N-acetylmuramate. UDP-N-acetylmuramate + NAD+ <=> UDP-N-acetyl-3-(1-carboxyvinyl)-D-glucosamine + NADH + H+ (R03191, EC 1.3.1.98). Catalysed by UDP-N-acetylmuramate dehydrogenase: murB (E3D81_07450). Alternatively: UDP-N-acetylmuramate + NADP+ <=> UDP-N-acetyl-3-(1-carboxyvinyl)-D-glucosamine + NADPH + H+ (R03192, EC 1.3.1.98). Catalysed by UDP-N-acetylmuramate dehydrogenase: murB.

[Further reactions]
1,6-Anhydro-N-acetyl-beta-muramate => N-Acetylmuramic acid 6-phosphate. ATP + 1,6-Anhydro-N-acetyl-beta-muramate + H2O <=> ADP + N-Acetylmuramic acid 6-phosphate (R12755, EC 2.7.1.170). Catalysed by anhydro-N-acetylmuramic acid kinase: E3D81_00170.
alpha-D-Glucose 6-phosphate <=> D-Glucose 1-phosphate. D-Glucose 1-phosphate <=> alpha-D-Glucose 6-phosphate (R00959, EC 5.4.2.2). Catalysed by phosphoglucomutase: E3D81_16885.
UDP-glucose => UDP-glucuronate. UDP-glucose + H2O + 2 NAD+ <=> UDP-glucuronate + 2 NADH + 2 H+ (R00286, EC 1.1.1.22). Catalysed by UDPglucose 6-dehydrogenase: E3D81_16055.
UDP-glucose <=> UDP-alpha-D-galactose (R00291, EC 5.1.3.2). Catalysed by UDP-glucose 4-epimerase: galE (E3D81_15380).
D-Glucosamine 6-phosphate => D-Fructose 6-phosphate. D-Glucosamine 6-phosphate + H2O <=> D-Fructose 6-phosphate + Ammonia (R00765, EC 3.5.99.6). Catalysed by glucosamine-6-phosphate deaminase: E3D81_14480, nagB (E3D81_16510).
N-Acetyl-D-glucosamine <=> N-Acetyl-D-mannosamine (R01207, EC 5.1.3.8). Catalysed by N-acylglucosamine 2-epimerase: E3D81_09370.
N-Acetyl-D-glucosamine 6-phosphate => D-Glucosamine 6-phosphate. N-Acetyl-D-glucosamine 6-phosphate + H2O <=> D-Glucosamine 6-phosphate + Acetate (R02059, EC 3.5.1.25). Catalysed by N-acetylglucosamine-6-phosphate deacetylase: nagA (E3D81_01285), nagA (E3D81_14435).
Chitobiose => N-Acetyl-D-glucosamine. Chitobiose + H2O <=> 2 N-Acetyl-D-glucosamine (R00022, EC 3.2.1.52). Catalysed by beta-N-acetylhexosaminidase: E3D81_01225; hexosaminidase: E3D81_08735, E3D81_15090.
N-Acetylmuramic acid 6-phosphate <=> N-Acetyl-D-glucosamine 6-phosphate. (R)-Lactate + N-Acetyl-D-glucosamine 6-phosphate <=> N-Acetylmuramic acid 6-phosphate + H2O (R08555, EC 4.2.1.126). Catalysed by N-acetylmuramic acid 6-phosphate etherase: murQ (E3D81_01350).
alpha-D-Glucose 6-phosphate <=> beta-D-Fructose 6-phosphate (R02740, EC 5.3.1.9). Catalysed by glucose-6-phosphate isomerase: E3D81_16200.
alpha-D-Glucose 6-phosphate <=> D-Fructose 6-phosphate (R13199, EC 5.3.1.9). Catalysed by glucose-6-phosphate isomerase: E3D81_16200.
D-Glucose 1-phosphate <=> ADP-glucose. ATP + D-Glucose 1-phosphate <=> Diphosphate + ADP-glucose (R00948, EC 2.7.7.27). Catalysed by glucose-1-phosphate adenylyltransferase: E3D81_12905.
D-Glucose 1-phosphate => dTDP-glucose. dTTP + D-Glucose 1-phosphate <=> Diphosphate + dTDP-glucose (R02328, EC 2.7.7.24). Catalysed by glucose-1-phosphate thymidylyltransferase: rfbA (E3D81_16075).

This pathway is Amino sugar and nucleotide sugar metabolism - Sphingobacterium sp. CZ-2.
KEGG pathway sphz00520
Class: Metabolism > Glycan biosynthesis and metabolism

[Modules complete in this genome]
UDP-Gal biosynthesis, Gal => UDP-Gal (M00554)
GDP-Man biosynthesis, Fru-6P => GDP-Man (M01000)
